One subsystem of SRR9206458.asm1 (Gibbons-Lab/2021_microbiome_course_data), a genome-scale metabolic model of an organism or community that the file does not name: 5 reactions and 2 genes.
The model file names no subsystems; reactions are grouped by the subsystem or pathway that their identifiers have in BiGG, VMH, KEGG or MetaCyc, so a group may be only a fragment of its pathway.

1. Adenylate kinase (d form)
   DAMP + DATP <-> 2 DADP  (cytosol)
   Genes: k141_51_351

2. 3'-Phospho-5'-adenylyl sulfate 3'-phosphohydrolase, EC 3.1.3.7
   H2O + 3'-Phosphoadenylyl sulfate -> Adenosine 5'-phosphosulfate + Phosphate  (cytosol)
   Genes: k141_14_34

3. Adenylate kinase
   CMP + CTP <-> 2 CDP  (cytosol)
   Genes: k141_51_351

4. Adenylate kinase
   CTP + DCMP <-> CDP + DCDP  (cytosol)
   Genes: k141_51_351

5. Sulfate adenylyltransferase, EC 2.7.7.4
   ATP + H+ + Sulfate -> Adenosine 5'-phosphosulfate + Diphosphate  (cytosol)

Genes: k141_51_351, k141_14_34

Subsystem: Nucleotides